Pathway: Metabolic pathways - Staphylothermus marinus (part 2 of 2)
KEGG pathway smr01100
Organism: Staphylothermus marinus (Prokaryotes > Archaea > Thermoproteota > Staphylothermus)
Genes are placed on KEGG's reference pathway by orthology. The organism may not use every step.

[Further reactions]
* Glycine <=> L-Serine. 5,10-Methylenetetrahydrofolate + Glycine + H2O <=> Tetrahydrofolate + L-Serine (R00945, EC 2.1.2.1). Catalysed by glycine hydroxymethyltransferase: Smar_1110.
* D-Glycerate <=> 2-Phospho-D-glycerate. D-Glycerate + ATP <=> 2-Phospho-D-glycerate + ADP (R08572, EC 2.7.1.165). Catalysed by glycerate 2-kinase: Smar_0737.
* alpha-D-Glucose 6-phosphate <=> beta-D-Glucose 6-phosphate (R02739, EC 5.3.1.9). Catalysed by glucose/mannose-6-phosphate isomerase: Smar_1156.
* L-Glutamate <=> L-Glutamyl-tRNA(Glu). tRNA(Glu) + L-Glutamate + ATP <=> L-Glutamyl-tRNA(Glu) + Diphosphate + AMP (R05578, EC 6.1.1.17). Catalysed by glutamyl-tRNA synthetase: Smar_0824.
* 2-Phosphoglycolate <=> Glycolate. 2-Phosphoglycolate + H2O <=> Glycolate + Orthophosphate (R01334, EC 3.1.3.18). Catalysed by phosphoglycolate phosphatase: Smar_0530, Smar_0798; phosphoglycolate phosphatase: Smar_1152.
* Glyoxylate + L-Glutamate <=> 2-Oxoglutarate + Glycine. Glycine + 2-Oxoglutarate <=> Glyoxylate + L-Glutamate (R00372, EC 2.6.1.-). Catalysed by 2-aminoadipate transaminase: Smar_1339.
* Glyoxylate <=> Glycine. L-Alanine + Glyoxylate <=> Pyruvate + Glycine (R00369, EC 2.6.1.-). Catalysed by 2-aminoadipate transaminase: Smar_1339.
* 3-Ketoglutaryl-[acp] methyl ester <=> 3-Hydroxyglutaryl-[acp] methyl ester. 3-Ketoglutaryl-[acp] methyl ester + NADPH + H+ <=> 3-Hydroxyglutaryl-[acp] methyl ester + NADP+ (R10116, EC 1.1.1.100). Catalysed by 3-oxoacyl-[acyl-carrier protein] reductase: Smar_0561, Smar_0677.
* 3-Ketopimeloyl-[acp] methyl ester <=> 3-Hydroxypimeloyl-[acp] methyl ester. 3-Ketopimeloyl-[acp] methyl ester + NADPH + H+ <=> 3-Hydroxypimeloyl-[acp] methyl ester + NADP+ (R10120, EC 1.1.1.100). Catalysed by 3-oxoacyl-[acyl-carrier protein] reductase: Smar_0561, Smar_0677.
* Adenylyl-[sulfur-carrier protein] <=> Thiocarboxy-[sulfur-carrier protein]. [Enzyme]-S-sulfanylcysteine + Adenylyl-[sulfur-carrier protein] + Reduced acceptor <=> AMP + Thiocarboxy-[sulfur-carrier protein] + [Enzyme]-cysteine + Acceptor (R07461, EC 2.8.1.4). Catalysed by tRNA uracil 4-sulfurtransferase: Smar_0447.
* 4-Hydroxy-3-polyprenylbenzoate <=> 2-Polyprenylphenol. 2-Polyprenylphenol + CO2 <=> 4-Hydroxy-3-polyprenylbenzoate (R04985, EC 4.1.1.98). Catalysed by flavin prenyltransferase: Smar_1127.
* N-Succinyl-LL-2,6-diaminoheptanedioate <=> LL-2,6-Diaminoheptanedioate. N-Succinyl-LL-2,6-diaminoheptanedioate + H2O <=> Succinate + LL-2,6-Diaminoheptanedioate (R02734, EC 3.5.1.18). Catalysed by succinyl-diaminopimelate desuccinylase: Smar_0138.
* L-Homocysteine <=> L-Methionine. 5-Methyltetrahydropteroyltri-L-glutamate + L-Homocysteine <=> Tetrahydropteroyltri-L-glutamate + L-Methionine (R04405, EC 2.1.1.14). Catalysed by 5-methyltetrahydropteroyltriglutamate--homocysteine methyltransferase: Smar_0416.
* Nicotinate D-ribonucleotide <=> Deamino-NAD+. ATP + Nicotinate D-ribonucleotide <=> Diphosphate + Deamino-NAD+ (R03005, EC 2.7.7.1). Catalysed by nicotinamide-nucleotide adenylyltransferase: Smar_0936, Smar_1488.
* Deamino-NAD+ <=> NAD+. ATP + Deamino-NAD+ + Ammonia <=> AMP + Diphosphate + NAD+ (R00189, EC 6.3.1.5). Catalysed by NAD+ synthase: Smar_1310.
* Oxaloacetate <=> L-Aspartate. L-Aspartate + 2-Oxoglutarate <=> Oxaloacetate + L-Glutamate (R00355, EC 2.6.1.1). Catalysed by aspartate aminotransferase: Smar_0276.
* 5-Methyl-5,6,7,8-tetrahydromethanopterin + Coenzyme M => 2-(Methylthio)ethanesulfonate. 5-Methyl-5,6,7,8-tetrahydromethanopterin + Coenzyme M + 2 Sodium cation(side 1) <=> 5,6,7,8-Tetrahydromethanopterin + 2-(Methylthio)ethanesulfonate + 2 Sodium cation(side 2) (R04347, EC 7.2.1.4). Catalysed by tetrahydromethanopterin S-methyltransferase subunit H: Smar_0413.
* Indoleglycerol phosphate <=> Indole. Indoleglycerol phosphate <=> Indole + D-Glyceraldehyde 3-phosphate (R02340, EC 4.2.1.20). Catalysed by tryptophan synthase beta chain: Smar_0098.
* D-Glyceraldehyde 3-phosphate <=> 3-Phospho-D-glycerate. D-Glyceraldehyde 3-phosphate + NADP+ + H2O <=> 3-Phospho-D-glycerate + NADPH + H+ (R01058, EC 1.2.1.90). Catalysed by glyceraldehyde-3-phosphate dehydrogenase [NAD(P)+]: Smar_0084.
* D-Glyceraldehyde 3-phosphate <=> 3-Phospho-D-glycerate. D-Glyceraldehyde 3-phosphate + NAD+ + H2O <=> 3-Phospho-D-glycerate + NADH + H+ (R10860, EC 1.2.1.90). Catalysed by glyceraldehyde-3-phosphate dehydrogenase [NAD(P)+]: Smar_0084.
* ADP-glucose <=> Amylose. ADP-glucose + Amylose <=> ADP + Amylose (R02421, EC 2.4.1.21). Catalysed by starch synthase: Smar_1393.
* L-Threonine <=> 2-Oxobutanoate. L-Threonine <=> 2-Oxobutanoate + Ammonia (R00996, EC 4.3.1.19). Catalysed by threonine dehydratase: Smar_0525.
* L-Tyrosine <=> Tyramine. L-Tyrosine <=> Tyramine + CO2 (R00736, EC 4.1.1.25). Catalysed by tyrosine decarboxylase / aspartate 1-decarboxylase: Smar_1292.
* Ammonia <=> L-Glutamine. ATP + L-Glutamate + Ammonia <=> ADP + Orthophosphate + L-Glutamine (R00253, EC 6.3.1.2). Catalysed by glutamine synthetase: Smar_0183.
* Carbamoyl phosphate <=> L-Citrulline. Carbamoyl phosphate + L-Ornithine <=> Orthophosphate + L-Citrulline (R01398, EC 2.1.3.3). Catalysed by ornithine carbamoyltransferase: Smar_0224.
* Indoleglycerol phosphate <=> L-Tryptophan. L-Serine + Indoleglycerol phosphate <=> L-Tryptophan + D-Glyceraldehyde 3-phosphate + H2O (R02722, EC 4.2.1.20). Catalysed by tryptophan synthase beta chain: Smar_0098.
* D-Glyceraldehyde <=> D-Glycerate. D-Glyceraldehyde + H2O + Oxidized ferredoxin <=> D-Glycerate + H+ + Reduced ferredoxin (R08571, EC 1.2.7.5). Catalysed by aldehyde:ferredoxin oxidoreductase: Smar_0668, Smar_1199.
* L-Tyrosine <=> 3-(4-Hydroxyphenyl)pyruvate. L-Tyrosine + 2-Oxoglutarate <=> 3-(4-Hydroxyphenyl)pyruvate + L-Glutamate (R00734, EC 2.6.1.1). Catalysed by aspartate aminotransferase: Smar_0276.
* L-Aspartate <=> beta-Alanine. L-Aspartate <=> beta-Alanine + CO2 (R00489, EC 4.1.1.11). Catalysed by tyrosine decarboxylase / aspartate 1-decarboxylase: Smar_1292.
* O-Phospho-L-homoserine <=> L-Threonine. O-Phospho-L-homoserine + H2O <=> L-Threonine + Orthophosphate (R01466, EC 4.2.3.1). Catalysed by threonine synthase: Smar_0094, Smar_0185, Smar_0884.
* Dimethylamine <=> 2-(Methylthio)ethanesulfonate. Dimethylamine + Coenzyme M <=> 2-(Methylthio)ethanesulfonate + Methylamine (R09999, EC 2.1.1.247, 2.1.1.249). Catalysed by dimethylamine corrinoid protein: Smar_0415.
* (GalNAc)2 (GlcA)1 (S)1 <=> DWA-2. G13043 + H2O <=> DWA-2 + N-Acetylgalactosamine (R07824, EC 3.2.1.35). Catalysed by hyaluronoglucosaminidase: Smar_0708.
* L-Serine <=> Pyruvate. L-Serine <=> Pyruvate + Ammonia (R00220, EC 4.3.1.19). Catalysed by threonine dehydratase: Smar_0525.
* D-Glucose 1-phosphate <=> dTDP-glucose. dTTP + D-Glucose 1-phosphate <=> Diphosphate + dTDP-glucose (R02328, EC 2.7.7.24). Catalysed by glucose-1-phosphate thymidylyltransferase: Smar_0783; UDP-N-acetylglucosamine diphosphorylase / glucose-1-phosphate thymidylyltransferase / UDP-N-acetylgalactosamine diphosphorylase / glucosamine-1-phosphate N-acetyltransferase / galactosamine-1-phosphate N-acetyltransferase: Smar_0849.
* GDP <=> GTP. ATP + GDP <=> ADP + GTP (R00330, EC 2.7.4.6). Catalysed by nucleoside-diphosphate kinase: Smar_0828.
* 1D-myo-Inositol 3-phosphate <=> myo-Inositol. 1D-myo-Inositol 3-phosphate + H2O <=> myo-Inositol + Orthophosphate (R01187, EC 3.1.3.25). Catalysed by myo-inositol-1(or 4)-monophosphatase: Smar_0548.
* UDP-alpha-D-galactose <=> UDP-glucose. UDP-glucose <=> UDP-alpha-D-galactose (R00291, EC 5.1.3.2). Catalysed by UDP-glucose 4-epimerase: Smar_0290.
* Phenylpyruvate <=> L-Phenylalanine. L-Phenylalanine + 2-Oxoglutarate <=> Phenylpyruvate + L-Glutamate (R00694, EC 2.6.1.1). Catalysed by aspartate aminotransferase: Smar_0276.
* 4-Aminobutanoate <=> Succinate semialdehyde. 4-Aminobutanoate + 2-Oxoglutarate <=> Succinate semialdehyde + L-Glutamate (R01648, EC 2.6.1.19). Catalysed by 4-aminobutyrate aminotransferase: Smar_1591.
* alpha-D-Glucose 6-phosphate <=> D-Glucose 1-phosphate. D-Glucose 1-phosphate <=> alpha-D-Glucose 6-phosphate (R00959, EC 5.4.2.2). Catalysed by phosphomannomutase / phosphoglucomutase: Smar_1286.
* O-Acetyl-L-serine + Hydrogen sulfide <=> L-Cysteine. O-Acetyl-L-serine + Hydrogen sulfide <=> L-Cysteine + Acetate (R00897, EC 2.5.1.47). Catalysed by cysteine synthase: Smar_0354.
* Ubiquinone + NADH + H+ => Ubiquinol + NAD+. Ubiquinone + NADH + H+ + 4 H+ <=> Ubiquinol + NAD+ + 4 H+ (R11945, EC 7.1.1.2). Catalysed by NADH-quinone oxidoreductase subunit B: Smar_0646; NADH-quinone oxidoreductase subunit D: Smar_0648; NADH-quinone oxidoreductase subunit H: Smar_0030, Smar_0657.
* D-Ribose 5-phosphate <=> 5-Phospho-alpha-D-ribose 1-diphosphate. ATP + D-Ribose 5-phosphate <=> AMP + 5-Phospho-alpha-D-ribose 1-diphosphate (R01049, EC 2.7.6.1). Catalysed by ribose-phosphate pyrophosphokinase: Smar_1238.
* (Glc)3 (GlcNAc)2 (Man)9 (PP-Dol)1 + Protein asparagine <=> Dolichyl diphosphate + (Glc)3 (GlcNAc)2 (Man)9 (Asn)1. Protein asparagine + G00008 <=> Dolichyl diphosphate + G00009 (R05976, EC 2.4.99.18). Catalysed by dolichyl-diphosphooligosaccharide---protein glycosyltransferase: Smar_0223.
* ADP + Orthophosphate <=> ATP + H2O. ATP + H2O <=> ADP + Orthophosphate (R00086, EC 3.6.1.15). Catalysed by nucleoside-triphosphatase: Smar_1253.
* D-Ribose 5-phosphate + D-Glyceraldehyde 3-phosphate + L-Glutamine <=> Pyridoxal phosphate. D-Ribose 5-phosphate + D-Glyceraldehyde 3-phosphate + L-Glutamine <=> Pyridoxal phosphate + L-Glutamate + 3 H2O + Orthophosphate (R10089, EC 4.3.3.6). Catalysed by pyridoxal 5'-phosphate synthase pdxS subunit: Smar_0586; pyridoxal 5'-phosphate synthase pdxT subunit: Smar_0585.
* 2-Oxoadipate <=> Glutaryl-CoA. 2-Oxoadipate + CoA + NAD+ <=> Glutaryl-CoA + CO2 + NADH + H+ (R01933, EC 1.2.1.-). Catalysed by dihydrolipoyl dehydrogenase: Smar_1115.
* 3-Oxostearoyl-[acp] <=> (3R)-3-Hydroxyoctadecanoyl-[acyl-carrier protein]. 3-Oxostearoyl-[acp] + NADPH + H+ <=> (3R)-3-Hydroxyoctadecanoyl-[acyl-carrier protein] + NADP+ (R07763, EC 1.1.1.100). Catalysed by 3-oxoacyl-[acyl-carrier protein] reductase: Smar_0561, Smar_0677.
* Octanoic acid <=> [Lipoyl-carrier protein E2]-N6-octanoyl-L-lysine. ATP + Octanoic acid + Lipoyl-carrier protein E2 <=> [Lipoyl-carrier protein E2]-N6-octanoyl-L-lysine + AMP + Diphosphate (R12429, EC 6.3.1.20). Catalysed by lipoate---protein ligase: Smar_0191.
* Retinol <=> Retinal. Retinol + NAD+ <=> Retinal + NADH + H+ (R02124, EC 1.1.1.1). Catalysed by alcohol dehydrogenase, propanol-preferring: Smar_1072.
* 3-Oxopropanoate <=> beta-Alanine. beta-Alanine + 2-Oxoglutarate <=> 3-Oxopropanoate + L-Glutamate (R00908, EC 2.6.1.19). Catalysed by 4-aminobutyrate aminotransferase: Smar_1591.
* 2-Oxoglutarate <=> L-Glutamate. 2 L-Glutamate + NADP+ <=> L-Glutamine + 2-Oxoglutarate + NADPH + H+ (R00114, EC 1.4.1.13). Catalysed by glutamate synthase (NADPH) small chain: Smar_1055.
* 2-Oxoglutarate <=> L-Glutamate. L-Glutamate + NAD+ + H2O <=> 2-Oxoglutarate + Ammonia + NADH + H+ (R00243, EC 1.4.1.3). Catalysed by glutamate dehydrogenase (NAD(P)+): Smar_0497.
* (4R)-4-Hydroxy-2-oxoglutarate <=> L-erythro-4-Hydroxyglutamate. L-erythro-4-Hydroxyglutamate + 2-Oxoglutarate <=> (4R)-4-Hydroxy-2-oxoglutarate + L-Glutamate (R05052, EC 2.6.1.1). Catalysed by aspartate aminotransferase: Smar_0276.
* Ammonia <=> Carbamoyl phosphate. ATP + Ammonia + HCO3- <=> ADP + Carbamoyl phosphate + H2O (R00150, EC 2.7.2.2). Catalysed by carbamate kinase: Smar_0235.
* Acetate <=> Acetyl-CoA. ATP + Acetate + CoA <=> ADP + Acetyl-CoA + Orthophosphate (R00229, EC 6.2.1.13). Catalysed by acetate---CoA ligase (ADP-forming) subunit alpha: Smar_0449, Smar_1241; acetate---CoA ligase (ADP-forming) subunit beta: Smar_1242.
* L-Cysteate <=> 3-Sulfopyruvate. L-Cysteate + 2-Oxoglutarate <=> 3-Sulfopyruvate + L-Glutamate (R02433, EC 2.6.1.1). Catalysed by aspartate aminotransferase: Smar_0276.
* 3-Sulfinylpyruvate <=> 3-Sulfino-L-alanine. 3-Sulfino-L-alanine + 2-Oxoglutarate <=> 3-Sulfinylpyruvate + L-Glutamate (R02619, EC 2.6.1.1). Catalysed by aspartate aminotransferase: Smar_0276.
* Mercaptopyruvate <=> L-Cysteine. L-Cysteine + 2-Oxoglutarate <=> Mercaptopyruvate + Glutamate (R00896, EC 2.6.1.1). Catalysed by aspartate aminotransferase: Smar_0276.
* Phosphoenolpyruvate <=> Pyruvate. Nucleoside triphosphate + Pyruvate <=> NDP + Phosphoenolpyruvate (R02320, EC 2.7.1.40). Catalysed by pyruvate kinase: Smar_0899.
* Oxaloacetate <=> Pyruvate. Oxaloacetate + 2 Sodium cation <=> Pyruvate + CO2 + 2 Sodium cation (R12212, EC 7.2.4.2). Catalysed by carboxybiotin decarboxylase: Smar_1504.
* 2-Oxoglutarate <=> Succinyl-CoA. 2-Oxoglutarate + CoA + NAD+ <=> Succinyl-CoA + CO2 + NADH + H+ (R08549, EC 1.2.1.105). Catalysed by dihydrolipoyl dehydrogenase: Smar_1115.
* 5'-Methylthioadenosine <=> 5'-S-Methyl-5'-thioinosine. 5'-Methylthioadenosine + H2O <=> 5'-S-Methyl-5'-thioinosine + Ammonia (R09660, EC 3.5.4.31). Catalysed by 5-methylthioadenosine/S-adenosylhomocysteine deaminase: Smar_0216, Smar_0236.
* (S)-3-Hydroxyisobutyrate <=> (S)-Methylmalonate semialdehyde. (S)-3-Hydroxyisobutyrate + NAD+ <=> (S)-Methylmalonate semialdehyde + NADH + H+ (R05066, EC 1.1.1.31). Catalysed by 3-hydroxyisobutyrate dehydrogenase: Smar_0243.
* Mandelonitrile <=> Prunasin. Prunasin + H2O <=> Mandelonitrile + D-Glucose (R02558, EC 3.2.1.21). Catalysed by beta-glucosidase: Smar_1391.
* Prunasin <=> Amygdalin. Prunasin + D-Glucose <=> Amygdalin + H2O (R02985, EC 3.2.1.21). Catalysed by beta-glucosidase: Smar_1391.
* Quercetin <=> Isoquercitrin. Isoquercitrin + H2O <=> Quercetin + beta-D-Glucose (R13065, EC 3.2.1.21). Catalysed by beta-glucosidase: Smar_1391.
* Itaconate <=> Itaconyl-CoA. ATP + Itaconate + CoA <=> ADP + Orthophosphate + Itaconyl-CoA (R02404, EC 6.2.1.5). Catalysed by succinyl-CoA synthetase alpha subunit: Smar_0471; succinyl-CoA synthetase beta subunit: Smar_0470.
* GDP <=> GTP. GTP + Pyruvate <=> GDP + Phosphoenolpyruvate (R00430, EC 2.7.1.40). Catalysed by pyruvate kinase: Smar_0899.
* GTP <=> 3',5'-Cyclic GMP. GTP <=> 3',5'-Cyclic GMP + Diphosphate (R00434, EC 4.6.1.1). Catalysed by adenylate cyclase, class 2: Smar_1193.
* dGTP <=> dGMP. dGTP + H2O <=> dGMP + Diphosphate (R01855, EC 3.6.1.-). Catalysed by XTP/dITP diphosphohydrolase: Smar_0840.
* GTP <=> 2-Amino-5-formylamino-6-(5-phospho-D-ribosylamino)pyrimidin-4(3H)-one. GTP + 3 H2O <=> 2-Amino-5-formylamino-6-(5-phospho-D-ribosylamino)pyrimidin-4(3H)-one + 2 Orthophosphate (R07306, EC 3.5.4.29). Catalysed by GTP cyclohydrolase IIa: Smar_0486.
* GTP <=> dGTP. GTP + Formate <=> dGTP + CO2 + H2O (R11633, EC 1.1.98.6). Catalysed by ribonucleoside-triphosphate reductase (formate): Smar_1080.
* Folinic acid <=> 5,10-Methenyltetrahydrofolate. ATP + Folinic acid + H+ <=> ADP + Orthophosphate + 5,10-Methenyltetrahydrofolate (R02301, EC 6.3.3.2). Catalysed by 5-formyltetrahydrofolate cyclo-ligase: Smar_0493.
* Adenylyl sulfate <=> P1,P4-Bis(5'-adenosyl)tetraphosphate. Adenylyl sulfate + ATP <=> Sulfate + P1,P4-Bis(5'-adenosyl)tetraphosphate (R01618, EC 2.7.7.53). Catalysed by ATP adenylyltransferase: Smar_0973.
* P1,P4-Bis(5'-adenosyl)tetraphosphate <=> ADP. ADP + ATP <=> Orthophosphate + P1,P4-Bis(5'-adenosyl)tetraphosphate (R00126, EC 2.7.7.53). Catalysed by ATP adenylyltransferase: Smar_0973.
* ATP <=> 3',5'-Cyclic AMP. ATP <=> 3',5'-Cyclic AMP + Diphosphate (R00089, EC 4.6.1.1). Catalysed by adenylate cyclase, class 2: Smar_1193.
* dATP <=> dADP. dATP + Pyruvate <=> dADP + Phosphoenolpyruvate (R01138, EC 2.7.1.40). Catalysed by pyruvate kinase: Smar_0899.
* dADP <=> dAMP. ATP + dAMP <=> ADP + dADP (R01547, EC 2.7.4.3). Catalysed by adenylate kinase: Smar_0398; adenylate kinase: Smar_0791.
* ATP <=> dATP. ATP + Formate <=> dATP + CO2 + H2O (R11634, EC 1.1.98.6). Catalysed by ribonucleoside-triphosphate reductase (formate): Smar_1080.
* Hypoxanthine <=> Adenine. Adenine + H2O <=> Hypoxanthine + Ammonia (R01244, EC 3.5.4.2). Catalysed by adenine deaminase: Smar_0382.
* 2-Oxobutanoate <=> Propanoyl-CoA. 2 Oxidized ferredoxin + 2-Oxobutanoate + CoA <=> 2 Reduced ferredoxin + Propanoyl-CoA + CO2 + 2 H+ (R01199, EC 1.2.7.1). Catalysed by pyruvate ferredoxin oxidoreductase alpha subunit: Smar_0998, Smar_1449; pyruvate ferredoxin oxidoreductase beta subunit: Smar_0997, Smar_1450; pyruvate ferredoxin oxidoreductase delta subunit: Smar_0999, Smar_1448; pyruvate ferredoxin oxidoreductase gamma subunit: Smar_1000, Smar_1447.
* D-Fructose 1-phosphate <=> Glycerone phosphate. D-Fructose 1-phosphate <=> Glycerone phosphate + D-Glyceraldehyde (R02568, EC 4.1.2.13). Catalysed by fructose 1,6-bisphosphate aldolase/phosphatase: Smar_0902; fructose-bisphosphate aldolase, class I: Smar_1596.
* beta-D-Glucose <=> beta-D-Glucose 6-phosphate. ATP + beta-D-Glucose <=> ADP + beta-D-Glucose 6-phosphate (R01600, EC 2.7.1.2). Catalysed by glucokinase: Smar_1514.
* CTP <=> CMP. CTP + H2O <=> CMP + Diphosphate (R00515, EC 3.6.1.-). Catalysed by nucleoside triphosphate pyrophosphatase: Smar_0734.
* Cytidine <=> Uridine. Cytidine + H2O <=> Uridine + Ammonia (R01878, EC 3.5.4.5). Catalysed by cytidine deaminase: Smar_0069.
* CDP <=> CMP. ATP + CMP <=> ADP + CDP (R00512, EC 2.7.4.25). Catalysed by CMP/dCMP kinase: Smar_1045.
* dCTP <=> dUTP. dCTP + H2O <=> dUTP + Ammonia (R02325, EC 3.5.4.13). Catalysed by dCTP deaminase: Smar_1077.
* dUDP <=> dUMP. ATP + dUMP <=> ADP + dUDP (R02098, EC 2.7.4.9). Catalysed by dTMP kinase: Smar_0624.
* dUTP <=> UTP. UTP + Formate <=> dUTP + CO2 + H2O (R11635, EC 1.1.98.6). Catalysed by ribonucleoside-triphosphate reductase (formate): Smar_1080.
* CTP <=> dCTP. CTP + Formate <=> dCTP + CO2 + H2O (R11636, EC 1.1.98.6). Catalysed by ribonucleoside-triphosphate reductase (formate): Smar_1080.
* Glutaconyl-1-CoA <=> Crotonoyl-CoA. Glutaconyl-1-CoA <=> Crotonoyl-CoA + CO2 (R03028, EC 1.3.8.6, 7.2.4.5). Catalysed by carboxybiotin decarboxylase: Smar_1504.
* L-Serine <=> 5,10-Methylenetetrahydromethanopterin. L-Serine + 5,6,7,8-Tetrahydromethanopterin <=> 5,10-Methylenetetrahydromethanopterin + Glycine + H2O (R09099, EC 2.1.2.1). Catalysed by glycine hydroxymethyltransferase: Smar_1110.
* alpha-D-Ribose 1-phosphate <=> D-Ribose 5-phosphate (R01057, EC 5.4.2.2, 5.4.2.7). Catalysed by phosphomannomutase / phosphoglucomutase: Smar_1286; phosphopentomutase: Smar_1455.
* UMP <=> UTP. UTP + H2O <=> UMP + Diphosphate (R00662, EC 3.6.1.-). Catalysed by nucleoside triphosphate pyrophosphatase: Smar_0734.
* UMP <=> Uracil. UMP + Diphosphate <=> Uracil + 5-Phospho-alpha-D-ribose 1-diphosphate (R00966, EC 2.4.2.9). Catalysed by uracil phosphoribosyltransferase: Smar_0174.
* Riboflavin <=> FMN. CTP + Riboflavin <=> CDP + FMN (R08574, EC 2.7.1.161). Catalysed by riboflavin kinase, archaea type: Smar_1200.
* Thiamin diphosphate <=> Thiamin monophosphate. Thiamin diphosphate + H2O <=> Thiamin monophosphate + Orthophosphate (R00615, EC 3.6.1.15). Catalysed by nucleoside-triphosphatase: Smar_1253.
* Thiamin diphosphate <=> Thiamin triphosphate. Thiamin diphosphate + ADP <=> Thiamin triphosphate + AMP (R11319, EC 2.7.4.3). Catalysed by adenylate kinase: Smar_0398.
* Inositol 1-phosphate <=> myo-Inositol. Inositol 1-phosphate + H2O <=> myo-Inositol + Orthophosphate (R01185, EC 3.1.3.25). Catalysed by myo-inositol-1(or 4)-monophosphatase: Smar_0548.
* D-Glucose + ADP-glucose <=> alpha,alpha-Trehalose. ADP-glucose + D-Glucose <=> alpha,alpha-Trehalose + ADP (R08946, EC 2.4.1.245). Catalysed by trehalose synthase: Smar_0085.
* Cellobiose <=> D-Glucose. Cellobiose + H2O <=> 2 D-Glucose (R00306, EC 3.2.1.21). Catalysed by beta-glucosidase: Smar_1391.
* Cellodextrin <=> Cellobiose. Cellodextrin + (n-2) H2O <=> (n-2) D-Glucose + Cellobiose (R02887, EC 3.2.1.21). Catalysed by beta-glucosidase: Smar_1391.
* beta-D-Glucoside <=> D-Glucose. beta-D-Glucoside + H2O <=> D-Glucose + ROH (R03527, EC 3.2.1.21). Catalysed by beta-glucosidase: Smar_1391.
* UDP-glucose <=> alpha,alpha-Trehalose. UDP-glucose + D-Glucose <=> alpha,alpha-Trehalose + UDP (R11306, EC 2.4.1.245). Catalysed by trehalose synthase: Smar_0085.
* Nicotinate D-ribonucleotide <=> Nicotinate. Nicotinate D-ribonucleotide + Diphosphate + ADP + Orthophosphate <=> Nicotinate + 5-Phospho-alpha-D-ribose 1-diphosphate + ATP + H2O + H+ (R01724, EC 6.3.4.21). Catalysed by nicotinate phosphoribosyltransferase: Smar_0459.
* NAD+ <=> NADP+. ATP + NAD+ <=> ADP + NADP+ (R00104, EC 2.7.1.23). Catalysed by NAD+ kinase: Smar_0723.
* dGDP <=> dGTP. dGTP + Pyruvate <=> dGDP + Phosphoenolpyruvate (R01858, EC 2.7.1.40). Catalysed by pyruvate kinase: Smar_0899.
* dCDP <=> dCMP. ATP + dCMP <=> ADP + dCDP (R01665, EC 2.7.4.25). Catalysed by CMP/dCMP kinase: Smar_1045.
* GDP-mannose <=> 2-(alpha-D-Mannosyl)-3-phosphoglycerate. GDP-mannose + 3-Phospho-D-glycerate <=> GDP + 2-(alpha-D-Mannosyl)-3-phosphoglycerate (R05768, EC 2.4.1.217). Catalysed by mannosyl-3-phosphoglycerate synthase: Smar_0498.
* 2-(alpha-D-Mannosyl)-3-phosphoglycerate <=> 2-O-(alpha-D-Mannosyl)-D-glycerate. 2-(alpha-D-Mannosyl)-3-phosphoglycerate + H2O <=> 2-O-(alpha-D-Mannosyl)-D-glycerate + Orthophosphate (R05790, EC 3.1.3.70). Catalysed by mannosyl-3-phosphoglycerate phosphatase: Smar_0499.
* Links Coenzyme M + 5-Methyl-H4SPT and 2-(Methylthio)ethanesulfonate + Tetrahydrosarcinapterin. 5-Methyl-H4SPT + Coenzyme M + 2 Sodium cation(side 1) <=> Tetrahydrosarcinapterin + 2-(Methylthio)ethanesulfonate + 2 Sodium cation(side 2) (R12291, EC 7.2.1.4). Catalysed by tetrahydromethanopterin S-methyltransferase subunit H: Smar_0413.
* Indole <=> L-Tryptophan. L-Serine + Indole <=> L-Tryptophan + H2O (R00674, EC 4.2.1.20). Catalysed by tryptophan synthase beta chain: Smar_0098.
* O-Phospho-L-serine <=> L-Cysteine. O-Phospho-L-serine + Hydrogen sulfide <=> L-Cysteine + Orthophosphate (R07274, EC 2.5.1.47). Catalysed by cysteine synthase: Smar_0354.
* O-Phospho-L-serine <=> L-Serine. ADP + L-Serine <=> AMP + O-Phospho-L-serine (R12342, EC 2.7.1.226). Catalysed by L-serine kinase (ADP): Smar_0555.
* Thiamine <=> 5-(2-Hydroxyethyl)-4-methylthiazole + 4-Amino-5-hydroxymethyl-2-methylpyrimidine. Thiamine + H2O <=> 4-Amino-5-hydroxymethyl-2-methylpyrimidine + 5-(2-Hydroxyethyl)-4-methylthiazole + H+ (R02133, EC 3.5.99.2). Catalysed by thiaminase (transcriptional activator TenA): Smar_0054.
* 4-Amino-5-aminomethyl-2-methylpyrimidine <=> 4-Amino-5-hydroxymethyl-2-methylpyrimidine. 4-Amino-5-aminomethyl-2-methylpyrimidine + H2O <=> 4-Amino-5-hydroxymethyl-2-methylpyrimidine + Ammonia (R09993, EC 3.5.99.2). Catalysed by thiaminase (transcriptional activator TenA): Smar_0054.
* dTTP <=> dTMP. dTTP + H2O <=> dTMP + Diphosphate (R11323, EC 3.6.1.-). Catalysed by nucleoside triphosphate pyrophosphatase: Smar_0734.
* Biotin <=> Biotinyl-5'-AMP. ATP + Biotin <=> Diphosphate + Biotinyl-5'-AMP (R01074, EC 6.3.4.15). Catalysed by BirA family transcriptional regulator, biotin operon repressor / biotin---[acetyl-CoA-carboxylase] ligase: Smar_1490.
* Biotinyl-5'-AMP <=> Holo-[carboxylase]. Biotinyl-5'-AMP + Apo-[carboxylase] <=> AMP + Holo-[carboxylase] (R05145, EC 6.3.4.15). Catalysed by BirA family transcriptional regulator, biotin operon repressor / biotin---[acetyl-CoA-carboxylase] ligase: Smar_1490.
* Starch <=> Dextrin. Starch <=> Dextrin + Maltose (R02112, EC 3.2.1.1, 3.2.1.133). Catalysed by cyclomaltodextrinase / maltogenic alpha-amylase / neopullulanase: Smar_0613; alpha-amylase: Smar_1389.
* Cyclomaltodextrin <=> Maltodextrin. Cyclomaltodextrin + H2O <=> Maltodextrin (R03122, EC 3.2.1.54). Catalysed by cyclomaltodextrinase / maltogenic alpha-amylase / neopullulanase: Smar_0613.
* Maltodextrin <=> Maltose. Maltodextrin + H2O <=> Maltose (R11262, EC 3.2.1.1, 3.2.1.133). Catalysed by cyclomaltodextrinase / maltogenic alpha-amylase / neopullulanase: Smar_0613; alpha-amylase: Smar_1389.
* Maltose <=> D-Glucose. Amylose + n D-Glucose <=> n Maltose (R05196, EC 2.4.1.25). Catalysed by 4-alpha-glucanotransferase: Smar_1392.
* Maltose <=> alpha-Maltose 1-phosphate. ATP + Maltose <=> ADP + alpha-Maltose 1-phosphate (R09945, EC 2.7.1.175). Catalysed by maltokinase: Smar_1388.
* S-Adenosyl-L-homocysteine <=> S-Inosyl-L-homocysteine. S-Adenosyl-L-homocysteine + H2O <=> S-Inosyl-L-homocysteine + Ammonia (R00193, EC 3.5.4.28). Catalysed by 5-methylthioadenosine/S-adenosylhomocysteine deaminase: Smar_0216, Smar_0236.
* Naringenin <=> Naringenin 7-O-beta-D-glucoside. Naringenin 7-O-beta-D-glucoside + H2O <=> Naringenin + beta-D-Glucose (R13081, EC 3.2.1.21). Catalysed by beta-glucosidase: Smar_1391.
* (S)-4-Hydroxymandelonitrile <=> Dhurrin. Dhurrin + H2O <=> (S)-4-Hydroxymandelonitrile + beta-D-Glucose (R10035, EC 3.2.1.21). Catalysed by beta-glucosidase: Smar_1391.
* Reduced FMN <=> Prenylated FMNH2. Dimethylallyl phosphate + Reduced FMN <=> Prenylated FMNH2 + Orthophosphate (R11225, EC 2.5.1.129). Catalysed by flavin prenyltransferase: Smar_1127.
* (GalNAc)2 (GlcA)1 (S)2 <=> DWA-2. G12336 + H2O <=> DWA-2 + N-Acetylgalactosamine 4-sulfate (R07825, EC 3.2.1.35). Catalysed by hyaluronoglucosaminidase: Smar_0708.
* Molybdoenzyme molybdenum cofactor <=> Cytidylyl molybdenum cofactor. Molybdoenzyme molybdenum cofactor + CTP <=> Cytidylyl molybdenum cofactor + Diphosphate (R11582, EC 2.7.7.76). Catalysed by molybdenum cofactor cytidylyltransferase: Smar_0170.
* Propanoate <=> Propanoyl-CoA. ATP + Propanoate + CoA <=> ADP + Orthophosphate + Propanoyl-CoA (R00920, EC 6.2.1.13). Catalysed by acetate---CoA ligase (ADP-forming) subunit alpha: Smar_0449, Smar_1241; acetate---CoA ligase (ADP-forming) subunit beta: Smar_1242.
* myo-Inositol 4-phosphate <=> myo-Inositol. myo-Inositol 4-phosphate + H2O <=> myo-Inositol + Orthophosphate (R01186, EC 3.1.3.25). Catalysed by myo-inositol-1(or 4)-monophosphatase: Smar_0548.
* 3,4-Dihydroxymandelaldehyde <=> 3,4-Dihydroxyphenylethyleneglycol. 3,4-Dihydroxyphenylethyleneglycol + NAD+ <=> 3,4-Dihydroxymandelaldehyde + NADH + H+ (R04880, EC 1.1.1.1). Catalysed by alcohol dehydrogenase, propanol-preferring: Smar_1072.
* Creatinine <=> Creatine. Creatinine + H2O <=> Creatine (R01884, EC 3.5.2.10). Catalysed by creatinine amidohydrolase: Smar_0732.
* sn-Glycerol 3-phosphate <=> Glycerol. ATP + Glycerol <=> ADP + sn-Glycerol 3-phosphate (R00847, EC 2.7.1.30). Catalysed by glycerol kinase: Smar_0264.
* sn-Glycerol 3-phosphate <=> Glycerone phosphate. sn-Glycerol 3-phosphate + FAD <=> Glycerone phosphate + FADH2 (R00848, EC 1.1.5.3). Catalysed by glycerol-3-phosphate dehydrogenase: Smar_0258.
* [Glycine cleavage system H]-N6-octanoyl-L-lysine <=> Dihydrolipoylprotein (R12691). Catalysed by lipoyl synthase: Smar_0189; lipoyl synthase: Smar_0190.
* N-Acetyl-D-glucosamine 6-phosphate <=> D-Glucosamine 6-phosphate. N-Acetyl-D-glucosamine 6-phosphate + H2O <=> D-Glucosamine 6-phosphate + Acetate (R02059, EC 3.5.1.25). Catalysed by N-acetylglucosamine-6-phosphate deacetylase: Smar_1521.
* D-Glucose 6-phosphate <=> D-Glucose. ATP + D-Glucose <=> ADP + D-Glucose 6-phosphate (R00299, EC 2.7.1.2). Catalysed by glucokinase: Smar_1514.
* D-Glucose 6-phosphate <=> D-Fructose 6-phosphate (R00771, EC 5.3.1.9). Catalysed by glucose/mannose-6-phosphate isomerase: Smar_1156.
* D-Glucose 6-phosphate <=> 1D-myo-Inositol 3-phosphate (R07324, EC 5.5.1.4). Catalysed by myo-inositol-1-phosphate synthase: Smar_0298.
* Glutathione <=> Cys-Gly. Glutathione + H2O <=> Cys-Gly + L-Glutamate (R00494, EC 3.4.19.13). Catalysed by gamma-glutamyltranspeptidase / glutathione hydrolase: Smar_1215.
* Cys-Gly <=> Glycine + L-Cysteine. Cys-Gly + H2O <=> L-Cysteine + Glycine (R00899, EC 3.4.11.1). Catalysed by leucyl aminopeptidase: Smar_0166.
* Glutathione <=> (5-L-Glutamyl)-L-amino acid. Glutathione + L-Amino acid <=> Cys-Gly + (5-L-Glutamyl)-L-amino acid (R01262, EC 2.3.2.2). Catalysed by gamma-glutamyltranspeptidase / glutathione hydrolase: Smar_1215.
* R-S-Glutathione <=> R-S-Cysteinylglycine. R-S-Glutathione + H2O <=> R-S-Cysteinylglycine + L-Glutamate (R03916, EC 2.3.2.2). Catalysed by gamma-glutamyltranspeptidase / glutathione hydrolase: Smar_1215.
* R-S-Cysteinylglycine <=> S-Substituted L-cysteine. R-S-Cysteinylglycine + H2O <=> S-Substituted L-cysteine + Glycine (R04951, EC 3.4.11.1). Catalysed by leucyl aminopeptidase: Smar_0166.
* L-Fuculose 1-phosphate <=> Glycerone phosphate. L-Fuculose 1-phosphate <=> Glycerone phosphate + (S)-Lactaldehyde (R02262, EC 4.1.2.17). Catalysed by L-fuculose-phosphate aldolase: Smar_1169.
* L-Asparagine <=> L-Aspartate. L-Asparagine + H2O <=> L-Aspartate + Ammonia (R00485, EC 3.5.1.1). Catalysed by L-asparaginase / beta-aspartyl-peptidase: Smar_1517.
* ITP <=> IDP. ITP + H2O <=> IDP + Orthophosphate (R00719, EC 3.6.1.73). Catalysed by inosine/xanthosine triphosphatase: Smar_1246.
* ITP <=> IMP. ITP + H2O <=> IMP + Diphosphate (R00720, EC 3.6.1.66). Catalysed by XTP/dITP diphosphohydrolase: Smar_0840.
* ITP <=> IDP. ATP + IDP <=> ADP + ITP (R00722, EC 2.7.4.6). Catalysed by nucleoside-diphosphate kinase: Smar_0828.
* Ethanol <=> Acetaldehyde. Ethanol + NAD+ <=> Acetaldehyde + NADH + H+ (R00754, EC 1.1.1.1). Catalysed by alcohol dehydrogenase, propanol-preferring: Smar_1072.
* Dolichyl phosphate D-mannose <=> GDP-mannose + Dolichyl phosphate. GDP-mannose + Dolichyl phosphate <=> GDP + Dolichyl phosphate D-mannose (R01009, EC 2.4.1.83). Catalysed by dolichol-phosphate mannosyltransferase: Smar_0112.
* ADP-ribose <=> D-Ribose 5-phosphate. ADP-ribose + H2O <=> AMP + D-Ribose 5-phosphate (R01054, EC 3.6.1.13, 3.6.1.-). Catalysed by ADP-ribose diphosphatase: Smar_1181.
* Nicotinamide D-ribonucleotide <=> NAD+. ATP + Nicotinamide D-ribonucleotide <=> Diphosphate + NAD+ (R00137, EC 2.7.7.1). Catalysed by nicotinamide-nucleotide adenylyltransferase: Smar_0936, Smar_1488.
* Deoxycytidine <=> Deoxyuridine. Deoxycytidine + H2O <=> Deoxyuridine + Ammonia (R02485, EC 3.5.4.5). Catalysed by cytidine deaminase: Smar_0069.
* Deoxyuridine <=> Uracil. Deoxyuridine + Orthophosphate <=> Uracil + 2-Deoxy-D-ribose 1-phosphate (R02484, EC 2.4.2.3). Catalysed by uridine phosphorylase: Smar_0465.
* beta-D-Fructose 6-phosphate <=> alpha-D-Glucose 6-phosphate. alpha-D-Glucose 6-phosphate <=> beta-D-Fructose 6-phosphate (R02740, EC 5.3.1.9). Catalysed by glucose/mannose-6-phosphate isomerase: Smar_1156.
* 2-Deoxy-D-ribose 1-phosphate <=> 2-Deoxy-D-ribose 5-phosphate (R02749, EC 5.4.2.7). Catalysed by phosphopentomutase: Smar_1455.
* 2-Deoxy-D-ribose 5-phosphate <=> D-Glyceraldehyde 3-phosphate. 2-Deoxy-D-ribose 5-phosphate <=> D-Glyceraldehyde 3-phosphate + Acetaldehyde (R01066, EC 4.1.2.4). Catalysed by deoxyribose-phosphate aldolase: Smar_0331.
* 3-Oxoacyl-[acyl-carrier protein] <=> (3R)-3-Hydroxyacyl-[acyl-carrier protein]. (3R)-3-Hydroxyacyl-[acyl-carrier protein] + NADP+ <=> 3-Oxoacyl-[acyl-carrier protein] + NADPH + H+ (R02767, EC 1.1.1.100). Catalysed by 3-oxoacyl-[acyl-carrier protein] reductase: Smar_0561, Smar_0677.
* XTP <=> Xanthosine 5'-phosphate. XTP + H2O <=> Xanthosine 5'-phosphate + Diphosphate (R02720, EC 3.6.1.66). Catalysed by XTP/dITP diphosphohydrolase: Smar_0840.
* Carbamate <=> Carbamoyl phosphate. ATP + Carbamate <=> ADP + Carbamoyl phosphate (R01395, EC 2.7.2.2). Catalysed by carbamate kinase: Smar_0235.
* L-Selenocysteine <=> L-Alanine + Hydrogen selenide. L-Selenocysteine + Reduced acceptor <=> Hydrogen selenide + L-Alanine + Acceptor (R03599, EC 4.4.1.16). Catalysed by cysteine desulfurase / selenocysteine lyase: Smar_0379, Smar_0683.
* Glutaminyl-tRNA <=> L-Glutamyl-tRNA(Gln). Glutaminyl-tRNA + L-Glutamate + Orthophosphate + ADP <=> L-Glutamyl-tRNA(Gln) + L-Glutamine + ATP + H2O (R03905, EC 6.3.5.7). Catalysed by glutamyl-tRNA(Gln) amidotransferase subunit E: Smar_1259; glutamyl-tRNA(Gln) amidotransferase subunit D: Smar_1258.
* Selenohomocysteine <=> L-Selenomethionine. Selenohomocysteine + 5-Methyltetrahydropteroyltri-L-glutamate <=> L-Selenomethionine + Tetrahydropteroyltri-L-glutamate (R09365, EC 2.1.1.14). Catalysed by 5-methyltetrahydropteroyltriglutamate--homocysteine methyltransferase: Smar_0416.
* L-Selenomethionine <=> Selenomethionyl-tRNA(Met). ATP + L-Selenomethionine + tRNA(Met) <=> AMP + Diphosphate + Selenomethionyl-tRNA(Met) (R04773, EC 6.1.1.10). Catalysed by methionyl-tRNA synthetase: Smar_1511.
* trans-3-Chloroallyl aldehyde <=> trans-3-Chloro-2-propene-1-ol. trans-3-Chloro-2-propene-1-ol + NAD+ <=> trans-3-Chloroallyl aldehyde + NADH + H+ (R05233, EC 1.1.1.1). Catalysed by alcohol dehydrogenase, propanol-preferring: Smar_1072.
* cis-3-Chloroallyl aldehyde <=> cis-3-Chloro-2-propene-1-ol. cis-3-Chloro-2-propene-1-ol + NAD+ <=> cis-3-Chloroallyl aldehyde + NADH + H+ (R05234, EC 1.1.1.1). Catalysed by alcohol dehydrogenase, propanol-preferring: Smar_1072.
* (R)-Lipoate <=> Lipoyl-AMP. ATP + (R)-Lipoate <=> Diphosphate + Lipoyl-AMP (R07770, EC 6.3.1.20). Catalysed by lipoate---protein ligase: Smar_0191.
* Linamarin <=> Acetone cyanohydrin. Linamarin + H2O <=> Acetone cyanohydrin + beta-D-Glucose (R10040, EC 3.2.1.21). Catalysed by beta-glucosidase: Smar_1391.
* (R)-Lipoate <=> Enzyme N6-(lipoyl)lysine. ATP + (R)-Lipoate + [Lipoyl-carrier protein]-L-lysine <=> Protein N6-(lipoyl)lysine + AMP + Diphosphate (R11143, EC 6.3.1.20). Catalysed by lipoate---protein ligase: Smar_0191.
* (R)-Lipoate <=> Lipoylprotein. ATP + (R)-Lipoate + Glycine cleavage system H <=> Lipoylprotein + AMP + Diphosphate (R12433, EC 6.3.1.20). Catalysed by lipoate---protein ligase: Smar_0191.
* Dihydrolipoate <=> Dihydrolipoyl-AMP. ATP + Dihydrolipoate <=> Dihydrolipoyl-AMP + Diphosphate (R12434). Catalysed by lipoate---protein ligase: Smar_0191.
* Daidzin <=> Daidzein. Daidzin + H2O <=> Daidzein + beta-D-Glucose (R13051, EC 3.2.1.21). Catalysed by beta-glucosidase: Smar_1391.

[Other genes on the map]
* Smar_1177: conserved hypothetical protein [K02107]
* Smar_1171: H+-transporting two-sector ATPase, alpha/beta subunit, central region [K02117; EC 7.1.2.2, 7.2.2.1]
* Smar_1170: H+-transporting two-sector ATPase, alpha/beta subunit, central region [K02118]
* Smar_1179: V-type ATPase, [K02120]
* subunit: V/A-type H+/Na+-transporting ATPase subunit D [K02120]
* Smar_1174: H+-transporting two-sector ATPase, E subunit [K02121]
* Smar_1176: V-type ATPase, 116 kDa subunit [K02123]
* Smar_1175: H+-transporting two-sector ATPase, [K02124]

[Modules complete in this genome]
* C10-C20 isoprenoid biosynthesis, bacteria (M00364)
* C10-C20 isoprenoid biosynthesis, archaea (M00365)
* Pyrimidine ribonucleotide biosynthesis, UMP => UDP/UTP,CDP/CTP (M00052)
* Polyamine biosynthesis, arginine => agmatine => putrescine => spermidine (M00133)
* Glycolysis, core module involving three-carbon compounds (M00002)
* PRPP biosynthesis, ribose-5P => PRPP (M00005)
* Glycine cleavage system (M00621)
* UDP-Gal biosynthesis, Gal => UDP-Gal (M00554)
* Pentose phosphate pathway, archaea, fructose-6P => ribose-5P (M00580)
* Pyruvate oxidation, pyruvate => acetyl-CoA (M00307)
* C5 isoprenoid biosynthesis, mevalonate pathway, archaea (M00849)
* Pentose bisphosphate pathway (nucleoside degradation), archaea, nucleoside/NMP => 3-PGA/glycerone phosphate (M00968)
* Pyridoxal phosphate biosynthesis, R5P + glyceraldehyde-3P + glutamine => pyridoxal-P (M00916)
* GDP-Man biosynthesis, Fru-6P => GDP-Man (M01000)
